One subsystem of Path2Models BMID000000140442, a genome-scale metabolic model of Bifidobacterium bifidum (strain S17): 23 reactions and 17 genes.
The model assigns no subsystems; reactions are grouped by the KEGG pathway of their KEGG reaction, so a group may be only a fragment of its pathway. Arrows are two-way because the pipeline did not curate directions.

- (6R)-5,10-methylenetetrahydrofolate + dUMP <=> dTMP + dihydrofolate(2-) in the intracellular. 5,10-Methylenetetrahydrofolate:dUMP C-methyltransferase (EC 2.1.1.45), encoded by BBIF_1423 or MetaCyc_GH1R_1467_MONOMER.
- H(+) + NADH(2-) + dihydrofolate(2-) <=> (6S)-5,6,7,8-tetrahydrofolate + NAD(+) in the intracellular. 5,6,7,8-tetrahydrofolate:NAD+ oxidoreductase (EC 1.5.1.3), encoded by BBIF_1422.
- H(+) + NADH(2-) + folate <=> dihydrofolate(2-) + NAD(+) in the intracellular. dihydrofolate:NAD+ oxidoreductase (EC 1.5.1.3), encoded by BBIF_1422.
- H(+) + dihydrofolate(2-) + NADPH <=> NADP(+) + (6S)-5,6,7,8-tetrahydrofolate in the intracellular. 5,6,7,8-tetrahydrofolate:NADP+ oxidoreductase (EC 1.5.1.3), encoded by BBIF_1422 or MetaCyc_GH1R_1466_MONOMER.
- H(+) + NADPH + folate <=> dihydrofolate(2-) + NADP(+) in the intracellular. dihydrofolate:NADP+ oxidoreductase (EC 1.5.1.3), encoded by BBIF_1422.
- H(+) + (6R)-5,10-methylenetetrahydrofolate + NADPH <=> 5-methyltetrahydrofolate(2-) + NADP(+) in the intracellular. 5-methyltetrahydrofolate:NADP+ oxidoreductase (EC 1.5.1.20, 1.7.99.5), encoded by BBIF_0890.
- H(+) + NADH(2-) + (6R)-5,10-methylenetetrahydrofolate <=> 5-methyltetrahydrofolate(2-) + NAD(+) in the intracellular. 5-methyltetrahydrofolate:NAD+ oxidoreductase (EC 1.5.1.20), encoded by BBIF_0890 or MetaCyc_GH1R_914_MONOMER.
- L-methionine zwitterion + (6S)-5,6,7,8-tetrahydrofolate <=> homocysteine zwitterion + 5-methyltetrahydrofolate(2-) in the intracellular. 5-Methyltetrahydrofolate:L-homocysteine S-methyltransferase (EC 2.1.1.13, 2.1.1.14), encoded by BBIF_0889.
- 2 H(+) + 2 reduced ferredoxin + (6R)-5,10-methylenetetrahydrofolate <=> 2 oxidized ferredoxin + 5-methyltetrahydrofolate(2-) in the intracellular. 5-methyltetrahydrofolate:ferredoxin oxidoreductase (EC 1.5.7.1), encoded by BBIF_0890 or MetaCyc_GH1R_914_MONOMER.
- H(+) + 5-methyltetrahydrofolate(2-) + dimethyl sulfide <=> trimethylsulfonium + (6S)-5,6,7,8-tetrahydrofolate in the intracellular. Trimethylsulfonium:tetrahydrofolate N-methyltransferase (EC 2.1.1.19), no gene assigned.
- H(+) + N(2)-formyl-N(1)-(5-phospho-D-ribosyl)glycinamide(2-) + (6S)-5,6,7,8-tetrahydrofolate <=> 10-formyltetrahydrofolate(2-) + N(1)-(5-phospho-D-ribosyl)glycinamide(1-) in the intracellular. 10-Formyltetrahydrofolate:5'-phosphoribosylglycinamide formyltransferase (EC 2.1.2.2), encoded by BBIF_1258 or BBIF_0218 or BBIF_0952 or MetaCyc_GH1R_1294_MONOMER.
- 10-formyltetrahydrofolate(2-) + 5-amino-1-(5-phospho-D-ribosyl)imidazole-4-carboxamide(2-) <=> 5-formamido-1-(5-phospho-D-ribosyl)imidazole-4-carboxamide(2-) + (6S)-5,6,7,8-tetrahydrofolate in the intracellular. 10-Formyltetrahydrofolate:5'-phosphoribosyl-5-amino-4-imidazolecarboxamide formyltransferase (EC 2.1.2.3), encoded by BBIF_0952 or BBIF_0218 or BBIF_1258 or MetaCyc_GH1R_977_MONOMER.
- H2O + N(1)-(5-phospho-D-ribosyl)glycinamide(1-) + (6R)-5,10-methenyltetrahydrofolate <=> 2 H(+) + N(2)-formyl-N(1)-(5-phospho-D-ribosyl)glycinamide(2-) + (6S)-5,6,7,8-tetrahydrofolate in the intracellular. R04326 (EC 2.1.2.2), encoded by BBIF_1258.
- (6S)-5,6,7,8-tetrahydrofolate + N-formylmethionyl-tRNA(fMet) <=> 10-formyltetrahydrofolate(2-) + Met-tRNA(Met) in the intracellular. 10-Formyltetrahydrofolate:L-methionyl-tRNA N-formyltransferase (EC 2.1.2.9), encoded by BBIF_0652.
- H2O + (6R)-5,10-methenyltetrahydrofolate <=> H(+) + 10-formyltetrahydrofolate(2-) in the intracellular. 5,10-Methenyltetrahydrofolate 5-hydrolase (decyclizing) (EC 3.5.4.9, 6.3.4.3), encoded by BBIF_0772 or MetaCyc_GH1R_793_MONOMER.
- ATP + formate + (6S)-5,6,7,8-tetrahydrofolate <=> 10-formyltetrahydrofolate(2-) + ADP + phosphate in the intracellular. Formate:tetrahydrofolate ligase (ADP-forming) (EC 3.5.4.9, 6.3.4.3), encoded by BBIF_0218 or BBIF_0952 or BBIF_1258 or MetaCyc_GH1R_225_MONOMER.
- H2O + 10-formyltetrahydrofolate(2-) <=> H(+) + formate + (6S)-5,6,7,8-tetrahydrofolate in the intracellular. 10-Formyltetrahydrofolate amidohydrolase (EC 3.5.1.10), no gene assigned.
- 2 H(+) + 2 NADH(2-) + folate <=> (6S)-5,6,7,8-tetrahydrofolate + 2 NAD(+) in the intracellular. 5,6,7,8-tetrahydrofolate:NAD+ oxidoreductase (EC 1.5.1.3), encoded by BBIF_1422.
- (6R)-5,10-methylenetetrahydrofolate + NAD(+) <=> NADH(2-) + (6R)-5,10-methenyltetrahydrofolate in the intracellular. 5,10-methylenetetrahydrofolate:NAD+ oxidoreductase (EC 1.5.1.15, 1.5.1.5), encoded by BBIF_0772 or MetaCyc_GH1R_793_MONOMER.
- (6R)-5,10-methylenetetrahydrofolate + NADP(+) <=> (6R)-5,10-methenyltetrahydrofolate + NADPH in the intracellular. 5,10-methylenetetrahydrofolate:NADP+ oxidoreductase (EC 1.5.1.5), encoded by BBIF_0772 or MetaCyc_GH1R_793_MONOMER.
- H(+) + ATP + 5-Formyltetrahydrofolate <=> H(+) + (6R)-5,10-methenyltetrahydrofolate + ADP + phosphate in the intracellular. 5-Formyltetrahydrofolate cyclo-ligase (ADP-forming) (EC 6.3.3.2), encoded by BBIF_1528.
- 2 H(+) + 2 NADPH + folate <=> 2 NADP(+) + (6S)-5,6,7,8-tetrahydrofolate in the intracellular. 5,6,7,8-tetrahydrofolate:NADP+ oxidoreductase (EC 1.5.1.3), encoded by BBIF_1422.
- (6R)-5,10-methylenetetrahydrofolate + H2O + glycine <=> L-serine + (6S)-5,6,7,8-tetrahydrofolate in the intracellular. 5,10-Methylenetetrahydrofolate:glycine hydroxymethyltransferase (EC 2.1.2.1), no gene assigned.

Subsystem: One carbon pool by folate